One subsystem of AGORA2 Enterococcus faecalis AR01 DG, a genome-scale metabolic model of Enterococcus faecalis AR01 DG, version 2.01: 12 reactions and 18 genes.

reaction | equation | compartment | EC | gene rule | PMID
S-adenosylhomocysteine nucleosidase reversible | S-Adenosyl-L-homocysteine + H2O <-> Adenine + S-Ribosyl-L-homocysteine | cytosol | 3.2.2.9 | EFFG_RS15225 and EFFG_RS15225 | -
S-ribosylhomocysteine cleavage enzyme | S-Ribosyl-L-homocysteine -> 4,5-dihydroxy-2,3-pentanedione + L-homocysteine | cytosol | 4.4.1.21 | EFFG_RS09870 | -
Cystathionine Beta-Synthase | L-homocysteine + L-serine -> L-cystathionine + H2O | cytosol | 4.2.1.22 | 565651.6.165_5.peg or 565651.6.1677_8.peg | -
Cystathionine G-Lyase | L-cystathionine + H2O -> 2-Oxobutanoate + L-cysteine + Ammonium | cytosol | 4.4.1.1 | EFFG_RS06290 | -
Cysteine Desulfhydrase | L-cysteine + H2O -> Hydrogen sulfide + Ammonium + Pyruvate | cytosol | 4.4.1.1 | EFFG_RS06290 or (EFFG_RS16210 or EFFG_RS17755) | -
cysteine synthase | O-Acetyl-L-serine + Hydrogen sulfide -> Acetate + L-cysteine + H+ | cytosol | 2.5.1.47 | 565651.6.165_5.peg or 565651.6.1677_8.peg | -
cysteine synthase (Thiosulfate) | O-Acetyl-L-serine + Reduced thioredoxin + thiosulfate(2-) <-> Acetate + L-cysteine + H+ + Sulfite + Oxidized thioredoxin | cytosol | 2.5.1.47 | EFFG_RS11460 | -
L-methionine-S-oxide reductase, reversible | L-Methionine Sulfoxide + Reduced thioredoxin <-> H2O + L-methionine + Oxidized thioredoxin | cytosol | 1.8.4.13, 1.8.4.14 | EFFG_RS11900 | -
Methionine Adenosyltransferase | ATP + H2O + L-methionine -> S-Adenosyl-L-methionine + phosphate + Diphosphate | cytosol | 2.5.1.6 | EFFG_RS07635 | -
cystathionine b-lyase | L-cystathionine + H2O -> L-homocysteine + Ammonium + Pyruvate | cytosol | 4.4.1.8 | 565651.6.1420_18.peg | -
Serine acetyltransferase (EC 2.3.1.30) | Acetyl-CoA + L-serine -> O-Acetyl-L-serine + CoA | cytosol | 2.3.1.30 | 565651.6.1152_2.peg or 565651.6.1506_1.peg or 565651.6.2329_3.peg | -
L-Serine Ammonia-Lyase Ec:4.3.1.17 | L-serine -> Ammonium + Pyruvate | cytosol | 4.3.1.17 | (EFFG_RS15345 or EFFG_RS18415) and (EFFG_RS18420 or EFFG_RS15350) | -

Subsystem: Methionine and cysteine metabolism